EMBL GEMs Bacteroides cellulosilyticus WH2: Glycerophospholipid metabolism
Organism: Bacteroides cellulosilyticus WH2
109 reactions and 13 genes.
The model file names no subsystems; reactions are grouped by the subsystem or pathway that their identifiers have in BiGG, VMH, KEGG or MetaCyc, so a group may be only a fragment of its pathway.

reaction | equation | compartment | EC | gene rule | PMID
2AGPEAT141: 2-acyl-glycerophospho-ethanolamine acyltransferase (n-C14:1) | 2-Acyl-sn-glycero-3-phosphoethanolamine (n-C14:1) + ATP + Tetradecenoate (n-C14:1) -> AMP + Phosphatidylethanolamine (ditetradec-7-enoyl, n-C14:1) + Diphosphate | cytosol | - | INE78_RS18785 | -
2AGPEAT160: 2-acyl-glycerophospho-ethanolamine acyltransferase (n-C16:0) | 2-Acyl-sn-glycero-3-phosphoethanolamine (n-C16:0) + ATP + Hexadecanoate (n-C16:0) -> AMP + Phosphatidylethanolamine (dihexadecanoyl, n-C16:0) + Diphosphate | cytosol | 2.3.1.40 | INE78_RS18785 | -
2AGPGAT141: 2-acyl-glycerophospho-glycerol acyltransferase (n-C14:1) | 2-Acyl-sn-glycero-3-phosphoglycerol (n-C14:1) + ATP + Tetradecenoate (n-C14:1) -> AMP + Phosphatidylglycerol (ditetradec-7-enoyl, n-C14:1) + Diphosphate | cytosol | - | INE78_RS18785 | -
2AGPGAT160: 2-acyl-glycerophospho-glycerol acyltransferase (n-C16:0) | 2-Acyl-sn-glycero-3-phosphoglycerol (n-C16:0) + ATP + Hexadecanoate (n-C16:0) -> AMP + Phosphatidylglycerol (dihexadecanoyl, n-C16:0) + Diphosphate | cytosol | - | INE78_RS18785 | -
2AGPGAT161: 2-acyl-glycerophospho-glycerol acyltransferase (n-C16:1) | 2-Acyl-sn-glycero-3-phosphoglycerol (n-C16:1) + ATP + Hexadecenoate (n-C16:1) -> AMP + Phosphatidylglycerol (dihexadec-9-enoyl, n-C16:1) + Diphosphate | cytosol | - | INE78_RS18785 | -
DAGK120: Diacylglycerol kinase (n-C12:0) | 1,2-Diacyl-sn-glycerol (didodecanoyl, n-C12:0) + ATP -> ADP + H+ + 1,2-didodecanoyl-sn-glycerol 3-phosphate | cytosol | - | INE78_RS16605 | -
DASYN120: CDP-diacylglycerol synthetase (n-C12:0) | CTP + H+ + 1,2-didodecanoyl-sn-glycerol 3-phosphate -> CDP-1,2-didodecanoylglycerol + Diphosphate | cytosol | 2.7.7.41 | WP_029427862.1 | -
PGSA120: Phosphatidylglycerol synthase (n-C12:0) | CDP-1,2-didodecanoylglycerol + Glycerol 3-phosphate -> CMP + H+ + Phosphatidylglycerophosphate (didodecanoyl, n-C12:0) | cytosol | 2.7.8.5 | - | -
PGPP120: Phosphatidylglycerol phosphate phosphatase (n-C14:0) | H2O + Phosphatidylglycerophosphate (didodecanoyl, n-C12:0) -> Phosphatidylglycerol (didodecanoyl, n-C12:0) + Phosphate | cytosol | 3.1.3.27 | WP_007217634.1 | -
PSSA120: Phosphatidylserine syntase (n-C12:0) | CDP-1,2-didodecanoylglycerol + L-Serine -> CMP + H+ + Phosphatidylserine (didodecanoyl, n-C12:0) | cytosol | 2.7.8.8 | pssA | -
PSD120: Phosphatidylserine decarboxylase (n-C12:0) | H+ + Phosphatidylserine (didodecanoyl, n-C12:0) -> CO2 + Phosphatidylethanolamine (didodecanoyl, n-C12:0) | cytosol | 4.1.1.65 | INE78_RS27140 | -
DAGK140: Diacylglycerol kinase (n-C14:0) | 1,2-Diacyl-sn-glycerol (ditetradecanoyl, n-C14:0) + ATP -> ADP + H+ + 1,2-ditetradecanoyl-sn-glycerol 3-phosphate | cytosol | - | INE78_RS16605 | -
DASYN140: CDP-diacylglycerol synthetase (n-C14:0) | CTP + H+ + 1,2-ditetradecanoyl-sn-glycerol 3-phosphate -> CDP-1,2-ditetradecanoylglycerol + Diphosphate | cytosol | 2.7.7.41 | WP_029427862.1 | -
PGSA140: Phosphatidylglycerol synthase (n-C14:0) | CDP-1,2-ditetradecanoylglycerol + Glycerol 3-phosphate -> CMP + H+ + Phosphatidylglycerophosphate (ditetradecanoyl, n-C14:0) | cytosol | - | - | -
PGPP140: Phosphatidylglycerol phosphate phosphatase (n-C14:0) | H2O + Phosphatidylglycerophosphate (ditetradecanoyl, n-C14:0) -> Phosphatidylglycerol (ditetradecanoyl, n-C14:0) + Phosphate | cytosol | - | WP_007217634.1 | -
PSSA140: Phosphatidylserine syntase (n-C14:0) | CDP-1,2-ditetradecanoylglycerol + L-Serine -> CMP + H+ + Phosphatidylserine (ditetradecanoyl, n-C14:0) | cytosol | - | pssA | -
PSD140: Phosphatidylserine decarboxylase (n-C14:0) | H+ + Phosphatidylserine (ditetradecanoyl, n-C14:0) -> CO2 + Phosphatidylethanolamine (ditetradecanoyl, n-C14:0) | cytosol | - | INE78_RS27140 | -
DAGK160: Diacylglycerol kinase (n-C16:0) | 1,2-Diacyl-sn-glycerol (dihexadecanoyl, n-C16:0) + ATP -> ADP + H+ + 1,2-dihexadecanoyl-sn-glycerol 3-phosphate | cytosol | 2.7.1.107 | INE78_RS16605 | -
DASYN160: CDP-diacylglycerol synthetase (n-C16:0) | CTP + H+ + 1,2-dihexadecanoyl-sn-glycerol 3-phosphate -> CDP-1,2-dihexadecanoylglycerol + Diphosphate | cytosol | 2.7.7.41 | WP_029427862.1 | -
PGSA160: Phosphatidylglycerol synthase (n-C16:0) | CDP-1,2-dihexadecanoylglycerol + Glycerol 3-phosphate -> CMP + H+ + Phosphatidylglycerophosphate (dihexadecanoyl, n-C16:0) | cytosol | 2.7.8.5 | - | -
PGPP160: Phosphatidylglycerol phosphate phosphatase (n-C16:0) | H2O + Phosphatidylglycerophosphate (dihexadecanoyl, n-C16:0) -> Phosphatidylglycerol (dihexadecanoyl, n-C16:0) + Phosphate | cytosol | 3.1.3.27 | WP_007217634.1 | -
PSSA160: Phosphatidylserine syntase (n-C16:0) | CDP-1,2-dihexadecanoylglycerol + L-Serine -> CMP + H+ + Phosphatidylserine (dihexadecanoyl, n-C16:0) | cytosol | 2.7.8.8 | pssA | -
PSD160: Phosphatidylserine decarboxylase (n-C16:0) | H+ + Phosphatidylserine (dihexadecanoyl, n-C16:0) -> CO2 + Phosphatidylethanolamine (dihexadecanoyl, n-C16:0) | cytosol | 4.1.1.65 | INE78_RS27140 | -
DAGK161: Diacylglycerol kinase (n-C16:1) | 1,2-Diacyl-sn-glycerol (dihexadec-9-enoyl, n-C16:1) + ATP -> ADP + H+ + 1,2-dihexadec-9-enoyl-sn-glycerol 3-phosphate | cytosol | - | INE78_RS16605 | -
DASYN161: CDP-diacylglycerol synthetase (n-C16:1) | CTP + H+ + 1,2-dihexadec-9-enoyl-sn-glycerol 3-phosphate -> CDP-1,2-dihexadec-9-enoylglycerol + Diphosphate | cytosol | 2.7.7.41 | WP_029427862.1 | -
PGSA161: Phosphatidylglycerol synthase (n-C16:1) | CDP-1,2-dihexadec-9-enoylglycerol + Glycerol 3-phosphate -> CMP + H+ + Phosphatidylglycerophosphate (dihexadec-9-enoyl, n-C16:1) | cytosol | 2.7.8.5 | - | -
PSSA161: Phosphatidylserine syntase (n-C16:1) | CDP-1,2-dihexadec-9-enoylglycerol + L-Serine -> CMP + H+ + Phosphatidylserine (dihexadec-9-enoyl, n-C16:1) | cytosol | 2.7.8.8 | pssA | -
PSD161: Phosphatidylserine decarboxylase (n-C16:1) | H+ + Phosphatidylserine (dihexadec-9-enoyl, n-C16:1) -> CO2 + Phosphatidylethanolamine (dihexadec-9enoyl, n-C16:1) | cytosol | 4.1.1.65 | INE78_RS27140 | -
DAGK180: Diacylglycerol kinase (n-C18:0) | 1,2-Diacyl-sn-glycerol (dioctadecanoyl, n-C18:0) + ATP -> ADP + H+ + 1,2-dioctadecanoyl-sn-glycerol 3-phosphate | cytosol | - | INE78_RS16605 | -
DASYN180: CDP-diacylglycerol synthetase (n-C18:0) | CTP + H+ + 1,2-dioctadecanoyl-sn-glycerol 3-phosphate -> CDP-1,2-dioctadecanoylglycerol + Diphosphate | cytosol | 2.7.7.41 | WP_029427862.1 | -
PGSA180: Phosphatidylglycerol synthase (n-C18:0) | CDP-1,2-dioctadecanoylglycerol + Glycerol 3-phosphate -> CMP + H+ + Phosphatidylglycerophosphate (dioctadecanoyl, n-C18:0) | cytosol | 2.7.8.5 | - | -
PGPP180: Phosphatidylglycerol phosphate phosphatase (n-C18:0) | H2O + Phosphatidylglycerophosphate (dioctadecanoyl, n-C18:0) -> Phosphatidylglycerol (dioctadecanoyl, n-C18:0) + Phosphate | cytosol | 3.1.3.27 | WP_007217634.1 | -
PSSA180: Phosphatidylserine syntase (n-C18:0) | CDP-1,2-dioctadecanoylglycerol + L-Serine -> CMP + H+ + Phosphatidylserine (dioctadecanoyl, n-C18:0) | cytosol | 2.7.8.8 | pssA | -
PSD180: Phosphatidylserine decarboxylase (n-C18:0) | H+ + Phosphatidylserine (dioctadecanoyl, n-C18:0) -> CO2 + Phosphatidylethanolamine (dioctadecanoyl, n-C18:0) | cytosol | 4.1.1.65 | INE78_RS27140 | -
DAGK181: Diacylglycerol kinase (n-C18:1) | 1,2-Diacyl-sn-glycerol (dioctadec-11-enoyl, n-C18:1) + ATP -> ADP + H+ + 1,2-dioctadec-11-enoyl-sn-glycerol 3-phosphate | cytosol | - | INE78_RS16605 | -
DASYN181: CDP-diacylglycerol synthetase (n-C18:1) | CTP + H+ + 1,2-dioctadec-11-enoyl-sn-glycerol 3-phosphate -> CDP-1,2-dioctadec-11-enoylglycerol + Diphosphate | cytosol | 2.7.7.41 | WP_029427862.1 | -
PGSA181: Phosphatidylglycerol synthase (n-C18:1) | CDP-1,2-dioctadec-11-enoylglycerol + Glycerol 3-phosphate -> CMP + H+ + Phosphatidylglycerophosphate (dioctadec-11-enoyl, n-C18:1) | cytosol | 2.7.8.5 | - | -
PGPP181: Phosphatidylglycerol phosphate phosphatase (n-C18:1) | H2O + Phosphatidylglycerophosphate (dioctadec-11-enoyl, n-C18:1) -> Phosphatidylglycerol (dioctadec-11-enoyl, n-C18:1) + Phosphate | cytosol | 3.1.3.27 | WP_007217634.1 | -
PSSA181: Phosphatidylserine syntase (n-C18:1) | CDP-1,2-dioctadec-11-enoylglycerol + L-Serine -> CMP + H+ + Phosphatidylserine (dioctadec-11-enoyl, n-C18:1) | cytosol | 2.7.8.8 | pssA | -
PSD181: Phosphatidylserine decarboxylase (n-C18:1) | H+ + Phosphatidylserine (dioctadec-11-enoyl, n-C18:1) -> CO2 + Phosphatidylethanolamine (dioctadec-11-enoyl, n-C18:1) | cytosol | 4.1.1.65 | INE78_RS27140 | -
LPLIPAL2E120: Lysophospholipase L2 (2-acylglycerophosphoethanolamine, n-C12:0) | 2-Acyl-sn-glycero-3-phosphoethanolamine (n-C12:0) + H2O -> Dodecanoate (n-C12:0) + Sn-Glycero-3-phosphoethanolamine + H+ | cytosol | - | - | -
2AGPEAT120: 2-acyl-glycerophospho-ethanolamine acyltransferase (n-C12:0) | 2-Acyl-sn-glycero-3-phosphoethanolamine (n-C12:0) + ATP + Dodecanoate (n-C12:0) -> AMP + Phosphatidylethanolamine (didodecanoyl, n-C12:0) + Diphosphate | cytosol | - | INE78_RS18785 | -
2AGPGAT120: 2-acyl-glycerophospho-glycerol acyltransferase (n-C12:0) | 2-Acyl-sn-glycero-3-phosphoglycerol (n-C12:0) + ATP + Dodecanoate (n-C12:0) -> AMP + Phosphatidylglycerol (didodecanoyl, n-C12:0) + Diphosphate | cytosol | - | INE78_RS18785 | -
GPDDA2: Glycerophosphodiester phosphodiesterase (Glycerophosphoethanolamine) | Sn-Glycero-3-phosphoethanolamine + H2O -> Ethanolamine + Glycerol 3-phosphate + H+ | cytosol | 3.1.4.46 | WP_007211597.1 or WP_007213413.1 or WP_029426441.1 or WP_029426552.1 or WP_029428193.1 | -
G3PAT120: Glycerol-3-phosphate acyltransferase (C12:0) | Dodecanoyl-ACP (n-C12:0ACP) + Glycerol 3-phosphate -> 1-dodecanoyl-sn-glycerol 3-phosphate + Acyl carrier protein | cytosol | 2.3.1.15 | - | -
AGPAT120: 1-tetradecanoyl-sn-glycerol 3-phosphate O-acyltransferase (n-C12:0) | 1-dodecanoyl-sn-glycerol 3-phosphate + Dodecanoyl-ACP (n-C12:0ACP) -> Acyl carrier protein + 1,2-didodecanoyl-sn-glycerol 3-phosphate | cytosol | 2.3.1.51 | INE78_RS12865 | -
G3PAT140: Glycerol-3-phosphate acyltransferase (C14:0) | Glycerol 3-phosphate + Myristoyl-ACP (n-C14:0ACP) -> 1-tetradecanoyl-sn-glycerol 3-phosphate + Acyl carrier protein | cytosol | 2.3.1.15 | - | -
AGPAT140: 1-tetradecanoyl-sn-glycerol 3-phosphate O-acyltransferase (n-C14:0) | 1-tetradecanoyl-sn-glycerol 3-phosphate + Myristoyl-ACP (n-C14:0ACP) -> Acyl carrier protein + 1,2-ditetradecanoyl-sn-glycerol 3-phosphate | cytosol | 2.3.1.51 | INE78_RS12865 | -
G3PAT141: Glycerol-3-phosphate acyltransferase (C14:1) | Glycerol 3-phosphate + Cis-tetradec-7-enoyl-[acyl-carrier protein] (n-C14:1) -> 1-tetradec-7-enoyl-sn-glycerol 3-phosphate + Acyl carrier protein | cytosol | 2.3.1.15 | - | -
AGPAT141: 1-tetradec-7-enoyl-sn-glycerol 3-phosphate O-acyltransferase (n-C14:1) | 1-tetradec-7-enoyl-sn-glycerol 3-phosphate + Cis-tetradec-7-enoyl-[acyl-carrier protein] (n-C14:1) -> Acyl carrier protein + 1,2-ditetradec-7-enoyl-sn-glycerol 3-phosphate | cytosol | 2.3.1.51 | INE78_RS12865 | -
G3PAT160: Glycerol-3-phosphate acyltransferase (C16:0) | Glycerol 3-phosphate + Palmitoyl-ACP (n-C16:0ACP) -> 1-hexadecanoyl-sn-glycerol 3-phosphate + Acyl carrier protein | cytosol | 2.3.1.15 | - | -
AGPAT160: 1-hexadecanoyl-sn-glycerol 3-phosphate O-acyltransferase (n-C16:0) | 1-hexadecanoyl-sn-glycerol 3-phosphate + Palmitoyl-ACP (n-C16:0ACP) -> Acyl carrier protein + 1,2-dihexadecanoyl-sn-glycerol 3-phosphate | cytosol | 2.3.1.51 | INE78_RS12865 | -
G3PAT161: Glycerol-3-phosphate acyltransferase (C16:1) | Glycerol 3-phosphate + Cis-hexadec-9-enoyl-[acyl-carrier protein] (n-C16:1) -> 1-hexadec-9-enoyl-sn-glycerol 3-phosphate + Acyl carrier protein | cytosol | 2.3.1.15 | - | -
AGPAT161: 1-hexadec-7-enoyl-sn-glycerol 3-phosphate O-acyltransferase (n-C16:1) | 1-hexadec-9-enoyl-sn-glycerol 3-phosphate + Cis-hexadec-9-enoyl-[acyl-carrier protein] (n-C16:1) -> Acyl carrier protein + 1,2-dihexadec-9-enoyl-sn-glycerol 3-phosphate | cytosol | 2.3.1.51 | INE78_RS12865 | -
G3PAT180: Glycerol-3-phosphate acyltransferase (C18:0) | Glycerol 3-phosphate + Octadecanoyl-ACP (n-C18:0ACP) -> 1-octadecanoyl-sn-glycerol 3-phosphate + Acyl carrier protein | cytosol | 2.3.1.15 | - | -
AGPAT180: 1-octadecanoyl-sn-glycerol 3-phosphate O-acyltransferase (n-C18:0) | 1-octadecanoyl-sn-glycerol 3-phosphate + Octadecanoyl-ACP (n-C18:0ACP) -> Acyl carrier protein + 1,2-dioctadecanoyl-sn-glycerol 3-phosphate | cytosol | 2.3.1.51 | INE78_RS12865 | -
G3PAT181: Glycerol-3-phosphate acyltransferase (C18:1) | Glycerol 3-phosphate + Cis-octadec-11-enoyl-[acyl-carrier protein] (n-C18:1) -> 1-octadec-11-enoyl-sn-glycerol 3-phosphate + Acyl carrier protein | cytosol | 2.3.1.15 | - | -
AGPAT181: 1-octadec-7-enoyl-sn-glycerol 3-phosphate O-acyltransferase (n-C18:1) | 1-octadec-11-enoyl-sn-glycerol 3-phosphate + Cis-octadec-11-enoyl-[acyl-carrier protein] (n-C18:1) -> Acyl carrier protein + 1,2-dioctadec-11-enoyl-sn-glycerol 3-phosphate | cytosol | 2.3.1.51 | INE78_RS12865 | -
G3PD1: Glycerol-3-phosphate dehydrogenase (NAD) | Glycerol 3-phosphate + NAD+ <-> Dihydroxyacetone phosphate + H+ + NADH | cytosol | 1.1.1.94 | INE78_RS10125 | -
LPLIPAL2E140: Lysophospholipase L2 (2-acylglycerophosphoethanolamine, n-C14:0) | 2-Acyl-sn-glycero-3-phosphoethanolamine (n-C14:0) + H2O -> Sn-Glycero-3-phosphoethanolamine + H+ + Tetradecanoate (n-C14:0) | cytosol | - | - | -
2AGPEAT140: 2-acyl-glycerophospho-ethanolamine acyltransferase (n-C14:0) | 2-Acyl-sn-glycero-3-phosphoethanolamine (n-C14:0) + ATP + Tetradecanoate (n-C14:0) -> AMP + Phosphatidylethanolamine (ditetradecanoyl, n-C14:0) + Diphosphate | cytosol | - | INE78_RS18785 | -
2AGPGAT140: 2-acyl-glycerophospho-glycerol acyltransferase (n-C14:0) | 2-Acyl-sn-glycero-3-phosphoglycerol (n-C14:0) + ATP + Tetradecanoate (n-C14:0) -> AMP + Phosphatidylglycerol (ditetradecanoyl, n-C14:0) + Diphosphate | cytosol | - | INE78_RS18785 | -
LPLIPAL2G120: Lysophospholipase L2 (2-acylglycerophosphoglycerol, n-C12:0) | 2-Acyl-sn-glycero-3-phosphoglycerol (n-C12:0) + H2O -> Dodecanoate (n-C12:0) + Glycerophosphoglycerol + H+ | cytosol | - | - | -
GPDDA4: Glycerophosphodiester phosphodiesterase (Glycerophosphoglycerol) | Glycerophosphoglycerol + H2O -> Glycerol + Glycerol 3-phosphate + H+ | cytosol | 3.1.4.46 | WP_007211597.1 or WP_007213413.1 or WP_029426441.1 or WP_029426552.1 | -
LPLIPAL2G140: Lysophospholipase L2 (2-acylglycerophosphoglycerol, n-C14:0) | 2-Acyl-sn-glycero-3-phosphoglycerol (n-C14:0) + H2O -> Glycerophosphoglycerol + H+ + Tetradecanoate (n-C14:0) | cytosol | - | - | -
LPLIPAL2G180: Lysophospholipase L2 (2-acylglycerophosphoglycerol, n-C18:0) | 2-Acyl-sn-glycero-3-phosphoglycerol (n-C18:0) + H2O -> Glycerophosphoglycerol + H+ + Octadecanoate (n-C18:0) | cytosol | - | - | -
2AGPEAT180: 2-acyl-glycerophospho-ethanolamine acyltransferase (n-C18:0) | 2-Acyl-sn-glycero-3-phosphoethanolamine (n-C18:0) + ATP + Octadecanoate (n-C18:0) -> AMP + Phosphatidylethanolamine (dioctadecanoyl, n-C18:0) + Diphosphate | cytosol | 2.3.1.40 | INE78_RS18785 | -
2AGPGAT180: 2-acyl-glycerophospho-glycerol acyltransferase (n-C18:0) | 2-Acyl-sn-glycero-3-phosphoglycerol (n-C18:0) + ATP + Octadecanoate (n-C18:0) -> AMP + Phosphatidylglycerol (dioctadecanoyl, n-C18:0) + Diphosphate | cytosol | - | INE78_RS18785 | -
LPLIPAL2G181: Lysophospholipase L2 (2-acylglycerophosphoglycerol, n-C18:1) | 2-Acyl-sn-glycero-3-phosphoglycerol (n-C18:1) + H2O -> Glycerophosphoglycerol + H+ + Octadecenoate (n-C18:1) | cytosol | - | - | -
2AGPGAT181: 2-acyl-glycerophospho-glycerol acyltransferase (n-C18:1) | 2-Acyl-sn-glycero-3-phosphoglycerol (n-C18:1) + ATP + Octadecenoate (n-C18:1) -> AMP + Phosphatidylglycerol (dioctadec-11-enoyl, n-C18:1) + Diphosphate | cytosol | - | INE78_RS18785 | -
PAPA180pp: Phosphatidate phosphatase (periplasmic, n-C18:0) | H2O + 1,2-dioctadecanoyl-sn-glycerol 3-phosphate -> 1,2-Diacyl-sn-glycerol (dioctadecanoyl, n-C18:0) + Phosphate | periplasm | - | - | -
PAPA181pp: Phosphatidate phosphatase (periplasmic, n-C18:1) | H2O + 1,2-dioctadec-11-enoyl-sn-glycerol 3-phosphate -> 1,2-Diacyl-sn-glycerol (dioctadec-11-enoyl, n-C18:1) + Phosphate | periplasm | - | - | -
PGPP120pp: Phosphatidylglycerol phosphate phosphatase (periplasm, n-C14:0) | H2O + Phosphatidylglycerophosphate (didodecanoyl, n-C12:0) -> Phosphatidylglycerol (didodecanoyl, n-C12:0) + Phosphate | periplasm | 3.1.3.27 | WP_007217634.1 | -
CLPNS120pp: Cardiolipin synthase (periplasmic, n-C12:0) | 2 Phosphatidylglycerol (didodecanoyl, n-C12:0) <-> Cardiolipin (tetradodecanoyl, n-C12:0) + Glycerol | periplasm | - | - | -
CLPNH120pp: Cardiolipin hydrolase (periplasm, n-C12:0) | Cardiolipin (tetradodecanoyl, n-C12:0) + H2O -> H+ + 1,2-didodecanoyl-sn-glycerol 3-phosphate + Phosphatidylglycerol (didodecanoyl, n-C12:0) | periplasm | - | - | -
PAPA120pp: Phosphatidate phosphatase (periplasmic, n-C12:0) | H2O + 1,2-didodecanoyl-sn-glycerol 3-phosphate -> 1,2-Diacyl-sn-glycerol (didodecanoyl, n-C12:0) + Phosphate | periplasm | - | - | -
PLIPA1G120pp: Phospholipase A1 (phosphatidylglycerol, n-C12:0) (periplasm) | H2O + Phosphatidylglycerol (didodecanoyl, n-C12:0) -> 2-Acyl-sn-glycero-3-phosphoglycerol (n-C12:0) + Dodecanoate (n-C12:0) + H+ | periplasm | - | - | -
CLPNS140pp: Cardiolipin synthase (periplasmic, n-C14:0) | 2 Phosphatidylglycerol (ditetradecanoyl, n-C14:0) <-> Cardiolipin (tetratetradecanoyl, n-C14:0) + Glycerol | periplasm | - | - | -
CLPNH140pp: Cardiolipin hydrolase (periplasm, n-C14:0) | Cardiolipin (tetratetradecanoyl, n-C14:0) + H2O -> H+ + 1,2-ditetradecanoyl-sn-glycerol 3-phosphate + Phosphatidylglycerol (ditetradecanoyl, n-C14:0) | periplasm | - | - | -
PAPA140pp: Phosphatidate phosphatase (periplasmic, n-C14:0) | H2O + 1,2-ditetradecanoyl-sn-glycerol 3-phosphate -> 1,2-Diacyl-sn-glycerol (ditetradecanoyl, n-C14:0) + Phosphate | periplasm | - | - | -
PLIPA1G140pp: Phospholipase A1 (phosphatidylglycerol, n-C14:0) (periplasm) | H2O + Phosphatidylglycerol (ditetradecanoyl, n-C14:0) -> 2-Acyl-sn-glycero-3-phosphoglycerol (n-C14:0) + H+ + Tetradecanoate (n-C14:0) | periplasm | - | - | -
CLPNS160pp: Cardiolipin synthase (periplasmic, n-C16:0) | 2 Phosphatidylglycerol (dihexadecanoyl, n-C16:0) <-> Cardiolipin (tetrahexadecanoyl, n-C16:0) + Glycerol | periplasm | - | - | -
CLPNH160pp: Cardiolipin hydrolase (periplasm, n-C16:0) | Cardiolipin (tetrahexadecanoyl, n-C16:0) + H2O -> H+ + 1,2-dihexadecanoyl-sn-glycerol 3-phosphate + Phosphatidylglycerol (dihexadecanoyl, n-C16:0) | periplasm | - | - | -
PAPA160pp: Phosphatidate phosphatase (periplasmic, n-C16:0) | H2O + 1,2-dihexadecanoyl-sn-glycerol 3-phosphate -> 1,2-Diacyl-sn-glycerol (dihexadecanoyl, n-C16:0) + Phosphate | periplasm | 3.1.3.4 | - | -
PLIPA1G160pp: Phospholipase A1 (phosphatidylglycerol, n-C16:0) (periplasm) | H2O + Phosphatidylglycerol (dihexadecanoyl, n-C16:0) -> 2-Acyl-sn-glycero-3-phosphoglycerol (n-C16:0) + H+ + Hexadecanoate (n-C16:0) | periplasm | - | - | -
CLPNS161pp: Cardiolipin synthase (periplasmic, n-C16:1) | 2 Phosphatidylglycerol (dihexadec-9-enoyl, n-C16:1) <-> Cardiolipin (tetrahexadec-9-enoyl, n-C16:1) + Glycerol | periplasm | - | - | -
CLPNH161pp: Cardiolipin hydrolase (periplasm, n-C16:1) | Cardiolipin (tetrahexadec-9-enoyl, n-C16:1) + H2O -> H+ + 1,2-dihexadec-9-enoyl-sn-glycerol 3-phosphate + Phosphatidylglycerol (dihexadec-9-enoyl, n-C16:1) | periplasm | - | - | -
PAPA161pp: Phosphatidate phosphatase (periplasmic, n-C16:1) | H2O + 1,2-dihexadec-9-enoyl-sn-glycerol 3-phosphate -> 1,2-Diacyl-sn-glycerol (dihexadec-9-enoyl, n-C16:1) + Phosphate | periplasm | - | - | -
PLIPA2A161pp: Phospholipase A2 (phosphatidate, n-C16:1) (periplasm) | H2O + 1,2-dihexadec-9-enoyl-sn-glycerol 3-phosphate -> 1-hexadec-9-enoyl-sn-glycerol 3-phosphate + H+ + Hexadecenoate (n-C16:1) | periplasm | - | - | -
LPLIPAL1A161pp: Lysophospholipase L1 (2-acylglycerophosphotidate, n-C16:1) (periplasm) | 1-hexadec-9-enoyl-sn-glycerol 3-phosphate + H2O -> Glycerol 3-phosphate + H+ + Hexadecenoate (n-C16:1) | periplasm | - | - | -
PLIPA1G161pp: Phospholipase A1 (phosphatidylglycerol, n-C16:1) (periplasm) | H2O + Phosphatidylglycerol (dihexadec-9-enoyl, n-C16:1) -> 2-Acyl-sn-glycero-3-phosphoglycerol (n-C16:1) + H+ + Hexadecenoate (n-C16:1) | periplasm | - | - | -
PGPP140pp: Phosphatidylglycerol phosphate phosphatase (periplasm, n-C14:0) | H2O + Phosphatidylglycerophosphate (ditetradecanoyl, n-C14:0) -> Phosphatidylglycerol (ditetradecanoyl, n-C14:0) + Phosphate | periplasm | - | WP_007217634.1 | -
PGPP160pp: Phosphatidylglycerol phosphate phosphatase (periplasm, n-C16:0) | H2O + Phosphatidylglycerophosphate (dihexadecanoyl, n-C16:0) -> Phosphatidylglycerol (dihexadecanoyl, n-C16:0) + Phosphate | periplasm | 3.1.3.27 | WP_007217634.1 | -
PGPP161pp: Phosphatidylglycerol phosphate phosphatase (periplasm, n-C16:1) | H2O + Phosphatidylglycerophosphate (dihexadec-9-enoyl, n-C16:1) -> Phosphatidylglycerol (dihexadec-9-enoyl, n-C16:1) + Phosphate | periplasm | 3.1.3.27 | WP_007217634.1 | -
PGPP180pp: Phosphatidylglycerol phosphate phosphatase (periplasm, n-C18:0) | H2O + Phosphatidylglycerophosphate (dioctadecanoyl, n-C18:0) -> Phosphatidylglycerol (dioctadecanoyl, n-C18:0) + Phosphate | periplasm | 3.1.3.27 | WP_007217634.1 | -
PLIPA1G180pp: Phospholipase A1 (phosphatidylglycerol, n-C18:0) (periplasm) | H2O + Phosphatidylglycerol (dioctadecanoyl, n-C18:0) -> 2-Acyl-sn-glycero-3-phosphoglycerol (n-C18:0) + H+ + Octadecanoate (n-C18:0) | periplasm | - | - | -
PGPP181pp: Phosphatidylglycerol phosphate phosphatase (periplasm, n-C18:1) | H2O + Phosphatidylglycerophosphate (dioctadec-11-enoyl, n-C18:1) -> Phosphatidylglycerol (dioctadec-11-enoyl, n-C18:1) + Phosphate | periplasm | 3.1.3.27 | WP_007217634.1 | -
PLIPA1G181pp: Phospholipase A1 (phosphatidylglycerol, n-C18:1) (periplasm) | H2O + Phosphatidylglycerol (dioctadec-11-enoyl, n-C18:1) -> 2-Acyl-sn-glycero-3-phosphoglycerol (n-C18:1) + H+ + Octadecenoate (n-C18:1) | periplasm | - | - | -
PLIPA1E120pp: Phospholipase A1 (phosphatidylethanolamine, n-C12:0) (periplasm) | H2O + Phosphatidylethanolamine (didodecanoyl, n-C12:0) -> 2-Acyl-sn-glycero-3-phosphoethanolamine (n-C12:0) + Dodecanoate (n-C12:0) + H+ | periplasm | - | - | -
PLIPA1E140pp: Phospholipase A1 (phosphatidylethanolamine, n-C14:0) (periplasm) | H2O + Phosphatidylethanolamine (ditetradecanoyl, n-C14:0) -> 2-Acyl-sn-glycero-3-phosphoethanolamine (n-C14:0) + H+ + Tetradecanoate (n-C14:0) | periplasm | - | - | -
PLIPA1E141pp: Phospholipase A1 (phosphatidylethanolamine, n-C14:1) (periplasm) | H2O + Phosphatidylethanolamine (ditetradec-7-enoyl, n-C14:1) -> 2-Acyl-sn-glycero-3-phosphoethanolamine (n-C14:1) + H+ + Tetradecenoate (n-C14:1) | periplasm | - | - | -
PLIPA1G141pp: Phospholipase A1 (phosphatidylglycerol, n-C14:1) (periplasm) | H2O + Phosphatidylglycerol (ditetradec-7-enoyl, n-C14:1) -> 2-Acyl-sn-glycero-3-phosphoglycerol (n-C14:1) + H+ + Tetradecenoate (n-C14:1) | periplasm | - | - | -
PLIPA2A141pp: Phospholipase A2 (phosphatidate, n-C14:1) (periplasm) | H2O + 1,2-ditetradec-7-enoyl-sn-glycerol 3-phosphate -> 1-tetradec-7-enoyl-sn-glycerol 3-phosphate + H+ + Tetradecenoate (n-C14:1) | periplasm | 3.1.1.4 | - | -
LPLIPAL1A141pp: Lysophospholipase L1 (2-acylglycerophosphotidate, n-C14:1) (periplasm) | 1-tetradec-7-enoyl-sn-glycerol 3-phosphate + H2O -> Glycerol 3-phosphate + H+ + Tetradecenoate (n-C14:1) | periplasm | 3.1.1.5 | - | -
PLIPA2E160pp: Phospholipase A2 (phosphatidylethanolamine, n-C16:0) (periplasm) | H2O + Phosphatidylethanolamine (dihexadecanoyl, n-C16:0) -> 1-Acyl-sn-glycero-3-phosphoethanolamine (n-C16:0) + H+ + Hexadecanoate (n-C16:0) | periplasm | - | - | -
LPLIPAL1E160pp: Lysophospholipase L1 (2-acylglycerophosphoethanolamine, n-C16:0) (periplasm) | 1-Acyl-sn-glycero-3-phosphoethanolamine (n-C16:0) + H2O -> Sn-Glycero-3-phosphoethanolamine + H+ + Hexadecanoate (n-C16:0) | periplasm | - | - | -
PLIPA2E180pp: Phospholipase A2 (phosphatidylethanolamine, n-C18:0) (periplasm) | H2O + Phosphatidylethanolamine (dioctadecanoyl, n-C18:0) -> 1-Acyl-sn-glycero-3-phosphoethanolamine (n-C18:0) + H+ + Octadecanoate (n-C18:0) | periplasm | - | - | -
LPLIPAL1E180pp: Lysophospholipase L1 (2-acylglycerophosphoethanolamine, n-C18:0) (periplasm) | 1-Acyl-sn-glycero-3-phosphoethanolamine (n-C18:0) + H2O -> Sn-Glycero-3-phosphoethanolamine + H+ + Octadecanoate (n-C18:0) | periplasm | - | - | -
SO3R: Sulfite reductase | 5 H+ + 3 NADH + Sulfite -> 3 H2O + Hydrogen sulfide + 3 NAD+ | cytosol | - | - | -

Genes: INE78_RS18785, INE78_RS12865, INE78_RS16605, WP_029427862.1, INE78_RS10125, WP_007211597.1, WP_007213413.1, WP_029426441.1, WP_029426552.1, WP_029428193.1, WP_007217634.1, INE78_RS27140, pssA